One subsystem of AGORA2 Pseudomonas aeruginosa PAO1, a genome-scale metabolic model of Pseudomonas aeruginosa PAO1, version 2.01: 47 reactions and 73 genes.
Reactions are grouped by the subsystem they have in other AGORA2 strains.

- trans-4-hydroxy-L-proline ⇌ cis-4-Hydroxy-D-proline in the cytoplasm. trans-4-Hydroxy-L-proline 2-epimerase (EC 5.1.1.8), encoded by DW52_RS0107185.
- cis-4-Hydroxy-D-proline + O2 → 1-Pyrroline-4-hydroxy-2-carboxylate + Hydrogen peroxide + H+ in the cytoplasm. cis-4-Hydroxy-D-proline:oxygen oxidoreductase (deaminating) (EC 1.4.3.3), encoded by WP_010895678.1.
- 1-Pyrroline-4-hydroxy-2-carboxylate + H2O + H+ ⇌ 2,5-Dioxopentanoate + Ammonium in the cytoplasm. 1-Pyrroline-4-hydroxy-2-carboxylate aminohydrolase (decyclizing) (EC 3.5.4.22), encoded by DW52_RS0107090.
- 5-Deoxyadenosine + H2O → 5-deoxyribose + Adenine in the cytoplasm. 5-deoxyadenosine nuclosidase, no gene assigned.
- trans-Aconitate + S-Adenosyl-L-methionine → E-3-carboxy-2-pentenedioate 6-methyl ester + S-Adenosyl-L-homocysteine in the cytoplasm. Trans-aconitate methyltransferase (EC 2.1.1.144), encoded by WP_003113340.1 or DW52_RS0114770.
- S-Adenosyl-L-methionine + [Myeline basic protein] L-arginine ⇌ S-Adenosyl-L-homocysteine + H+ + [Myeline basic protein] N(omega)-methyl-L-arginine in the cytoplasm. S-Adenosyl-L-methionine:[myelin-basic-protein]-arginine N-omega methyltransferase, encoded by WP_003113602.1.
- N(2)-acetyl-L-ornithine + 2-Oxoglutarate ⇌ 2-acetamido-5-oxopentanoate + L-glutamate in the cytoplasm. acetylornithine transaminase (EC 2.6.1.11), encoded by 208964.12.693_7.peg.
- ATP + L-glutamate → ADP + L-Glutamate 5-phosphate in the cytoplasm. glutamate 5-kinase (EC 2.7.2.11), encoded by 208964.12.4777.peg.
- 2-Oxoglutarate + Ornithine ⇌ 3,4-Dihydro-2H-Pyrrole-2-carboxylate + L-glutamate + H2O + H+ in the cytoplasm. L-ornithine:2-oxoglutarate aminotransferase, encoded by WP_003092403.1.
- N(2)-acetyl-L-ornithine + L-glutamate ⇌ N-acetyl-L-glutamate(2-) + Ornithine in the cytoplasm. ornithine transacetylase (EC 2.3.1.35), encoded by 208964.12.5456.peg or 208964.12.5650_17.peg.
- N-acetyl-L-glutamate(2-) + ATP → N-acetyl-L-gamma-glutamyl phosphate(3-) + ADP in the cytoplasm. acetylglutamate kinase (EC 2.7.2.8), encoded by 208964.12.4610_19_1.peg.
- 4-Aminobutanoate + L-arginine ⇌ 4-Guanidinobutanoate + Ornithine in the cytoplasm. L-Arginine:glycine amidinotransferase, encoded by WP_003090868.1 or DW52_RS0116125.
- 4-Guanidinobutanoate + H2O ⇌ 4-Aminobutanoate + Urea in the cytoplasm. 4-Guanidinobutanoate amidinohydrolase, encoded by WP_003084657.1 or DW52_RS0102545.
- H2O + 2 H+ + Urea → CO2 + 2 Ammonium in the cytoplasm. urease (EC 3.5.1.5), encoded by (DW52_RS0128005 and DW52_RS0127990 and DW52_RS0128000) or (unknown gene and (WP_003095530.1 or DW52_RS0128145) and unknown gene and (DW52_RS0128130 or WP_003095526.1)) or DW52_RS0101725.
- 2-Oxocarboxylate + Ornithine ⇌ L-Glutamate 5-semialdehyde + H+ + L-2-Amino acid in the cytoplasm. L-Ornithine:2-oxo-acid aminotransferase, encoded by WP_003092403.1.
- 2-Oxoglutarate + Ornithine → L-Glutamate 5-semialdehyde + L-glutamate in the cytoplasm. ornithine transaminase (EC 2.6.1.13), encoded by WP_003092403.1.
- S-Adenosyl-L-methionine + H+ → S-Adenosylmethioninamine + CO2 in the cytoplasm. Adenosylmethionine Decarboxylase (EC 4.1.1.50), encoded by DW52_RS0103705 or DW52_RS0127420.
- Allophanate + H2O + 3 H+ → 2 CO2 + 2 Ammonium in the cytoplasm. allophanate hydrolase (EC 3.5.1.54), encoded by (DW52_RS0102865 or DW52_RS0125945) and (DW52_RS0102870 or DW52_RS0125940).
- 4-Guanidinobutanamide + H2O → 4-Guanidinobutanoate + Ammonium in the cytoplasm. amidase (EC 3.5.1.4), encoded by DW52_RS0119460 or DW52_RS0121885 or DW52_RS0120780.
- H2O + 2-Phenylacetamide → Ammonium + phenylacetate in the cytoplasm. amidase (EC 3.5.1.4), encoded by DW52_RS0119460 or DW52_RS0121885 or DW52_RS0120780.
- Acetamide + H2O → Acetate + Ammonium in the cytoplasm. amidase (EC 3.5.1.4), encoded by DW52_RS0120780 or DW52_RS0119460 or DW52_RS0121885.
- Acrylamide + H2O → acrylate + Ammonium in the cytoplasm. amidase (EC 3.5.1.4), encoded by DW52_RS0119460 or DW52_RS0121885 or DW52_RS0120780.
- L-arginine + H2O → L-citrulline + Ammonium in the cytoplasm. Arginine deiminase (EC 3.5.3.6), encoded by DW52_RS0129690 or WP_049874035.1 or WP_049874035.1 or DW52_RS0129690.
- L-arginine + H+ → agmatinium(2+) + CO2 in the cytoplasm. arginine decarboxylase (EC 4.1.1.19), encoded by DW52_RS0127830 or WP_003095365.1.
- agmatinium(2+) + H2O → N-Carbamoylputrescine + Ammonium in the cytoplasm. Agmantine deiminase (EC 3.5.3.12), encoded by WP_003104504.1 or DW52_RS0101720.
- H2O + 2 H+ + N-Carbamoylputrescine → CO2 + Ammonium + Putrescine in the cytoplasm. N-Carbamoylputrescine amidase (EC 3.5.1.53), no gene assigned.
- Putrescine + Spermidine ⇌ trimethylenediaminium + Homospermidine in the cytoplasm. Spermidine:putrescine 4-aminobutyltransferase, encoded by WP_003114564.1.
- agmatinium(2+) + H2O → Putrescine + Urea in the cytoplasm. agmatinase (EC 3.5.3.11), encoded by WP_003112934.1 or WP_003082966.1.
- L-arginine ⇌ D-arginine in the cytoplasm. Arginine racemase, encoded by DW52_RS0129790 or DW52_RS0109810 or DW52_RS0117415.
- L-arginine + Succinyl-CoA → CoA + H+ + N2-Succinyl-L-arginine in the cytoplasm. Arginine succinyltransferase (EC 2.3.1.109), encoded by DW52_RS0105060.
- 2 H2O + 2 H+ + N2-Succinyl-L-arginine → CO2 + 2 Ammonium + N2-Succinyl-L-ornithine in the cytoplasm. Succinylarginine dihydrolase (EC 2.6.1.69), encoded by DW52_RS0105070 or WP_003085956.1 or DW52_RS0129690 or WP_049874035.1.
- 2-Oxoglutarate + N2-Succinyl-L-ornithine → L-glutamate + N2-Succinyl-L-glutamate 5-semialdehyde in the cytoplasm. Succinylornithine transaminase (EC 2.6.1.81), encoded by DW52_RS0105050.
- H2O + NAD+ + N2-Succinyl-L-glutamate 5-semialdehyde → 2 H+ + NADH + N2-Succinyl-L-glutamate in the cytoplasm. Succinylglutamic semialdehyde dehydrogenase (EC 1.2.1.71), encoded by DW52_RS0105065.
- H2O + N2-Succinyl-L-glutamate → L-glutamate + Succinate in the cytoplasm. Succinylglutamate desuccinylase (EC 3.5.1.96), encoded by DW52_RS0105080 or WP_003112605.1 or DW52_RS0105080 or WP_003112605.1.
- ATP + CO2 + Ammonium ⇌ ADP + Carbamoyl phosphate + 2 H+ in the cytoplasm. Carbamate kinase (EC 2.7.2.2), encoded by DW52_RS0129700 or WP_003100033.1.
- N(2)-acetyl-L-ornithine + Carbamoyl phosphate → N-Acetyl-L-citrulline + phosphate in the cytoplasm. N-acetylornithine carbamoyltransferase (EC 2.1.3.9), encoded by WP_003110216.1 or DW52_RS0103150.
- creatinine + H2O + H+ ⇌ N-Methylhydantoin + Ammonium in the cytoplasm. Creatinine iminohydrolase, encoded by WP_003110510.1 or DW52_RS0123295 or DW52_RS0123330.
- 2-Oxoglutarate + erythro-4-hydroxy-L-glutamate(1-) → 4-hydroxy-2-oxoglutarate(2-) + L-glutamate in the cytoplasm. L-Erythro-4-Hydroxyglutamate:2-Oxoglutarate Aminotransferase (EC 2.6.1.1), encoded by WP_003104588.1 or DW52_RS0104925 or DW52_RS0130285 or DW52_RS0111920 or WP_047697412.1 or DW52_RS0109370.
- 4-hydroxy-2-oxoglutarate(2-) ⇌ glyoxylate + Pyruvate in the cytoplasm. 2-dehydro-3-deoxy-phosphogluconate aldolase (EC 4.1.2.14), encoded by ((DW52_RS0118370 or DW52_RS0118090) and (DW52_RS0118370 or DW52_RS0118090)) or DW52_RS0118090 or DW52_RS0118370.
- gamma-glutamyl-gamma-butyraldehyde + H2O + NADP+ ⇌ gamma-glutamyl-gamma aminobutyric acid + 2 H+ + NADPH in the cytoplasm. gamma-glutamyl-gamma aminobutyric acid dehydrogenase (EC 1.2.1.-), encoded by WP_003111187.1 or DW52_RS0118020.
- gamma-glutamyl-gamma-butyraldehyde + H2O + NAD+ ⇌ gamma-glutamyl-gamma aminobutyric acid + 2 H+ + NADH in the cytoplasm. Gamma-glutamyl-gamma aminobutyric acid dehydrogenase, NAD (EC 1.2.1.-), encoded by WP_003111187.1 or DW52_RS0118020.
- 5-Methylthio-5-deoxy-D-ribose 1-phosphate ⇌ 5-Methylthio-5-deoxy-D-ribulose 1-phosphate in the cytoplasm. 5-Methylthioribose-1-Phosphate Isomerase (EC 5.3.1.23), encoded by DW52_RS0118305.
- 5-Methylthio-5-deoxy-D-ribulose 1-phosphate → 2,3-diketo-5-methylthio-1-phosphopentane + H2O in the cytoplasm. 5-Methylthio-5-Deoxy-D-Ribulose 1-Phosphate Dehydratase (EC 4.2.1.109), encoded by DW52_RS0109515.
- NAD+ + L-proline ⇌ 1-Pyrroline-5-carboxylate + 2 H+ + NADH in the cytoplasm. L-ProlineNAD+ 5-Oxidoreductase, reversible, encoded by 208964.12.414_5.peg.
- FAD + L-proline → 1-Pyrroline-5-carboxylate + FADH2 + H+ in the cytoplasm. Proline Dehydrogenase (EC 1.5.-.-, 1.5.99.8), encoded by DW52_RS0104450.
- trans-4-hydroxy-L-proline + FAD ⇌ L-1-Pyrroline-3-hydroxy-5-carboxylate + FADH2 + H+ in the cytoplasm. Proline dehydrogenase (trans-4-Hydroxy-L-proline) (EC 1.5.99.8), encoded by DW52_RS0104450.
- L-proline ⇌ D-proline in the cytoplasm. proline racemase (EC 5.1.1.4), encoded by DW52_RS0107185.

Subsystem: Arginine and proline metabolism